Hyphomicrobium-nitrativorans (paromita98/RECONSTRUCTION-OF-GENOME-SCALE-METABOLIC-MODEL): glucose and glucose-1-phosphate degradation
Organism: Hyphomicrobium nitrativorans
16 reactions and 1 gene.

1. ATP:D-glucose 6-phosphotransferase, EC 2.7.1.1, 2.7.1.2
   D-Glucose + ATP => H+ + ADP + D-glucose-6-phosphate  (cytosol)

2. alpha-D-Glucose 1-phosphate 1,6-phosphomutase, EC 5.4.2.2, 2.7.5.1
   Glucose-1-phosphate <=> D-glucose-6-phosphate  (cytosol)

3. D-Ribose 1,5-phosphomutase, EC 5.4.2.2, 2.7.5.1
   Ribose 1-phosphate <=> ribose-5-phosphate  (cytosol)

4. ATP:beta-D-glucose 6-phosphotransferase, EC 2.7.1.1, 2.7.1.2
   ATP + beta-D-Glucose => H+ + ADP + beta-D-Glucose 6-phosphate  (cytosol)

5. alpha-D-glucose 1,6-phosphomutase, EC 5.4.2.2, 2.7.5.1
   Glucose-1-phosphate <=> beta-D-Glucose 6-phosphate  (cytosol)

6. L-Arabinono-1,5-lactone lactonohydrolase, EC 3.1.1.17
   H2O + L-Arabinono-1,5-lactone => H+ + L-Arabinonate  (cytosol)

7. L-Gulono-1,4-lactone lactonohydrolase, EC 3.1.1.17
   H2O + L-Gulonolactone <=> H+ + Gulonate  (cytosol)

8. alpha-D-Hexose 1-phosphate 1,6-phosphomutase, EC 5.4.2.2, 2.7.5.1
   alpha-D-Hexose 1-phosphate <=> alpha-D-Hexose 6-phosphate  (cytosol)

9. epsilon-Caprolactone lactonohydrolase, EC 3.1.1.17
   H2O + 2-Oxepanone => H+ + 6-Hydroxyhexanoate  (cytosol)

10. L-Dehydroascorbate lactonohydrolase, EC 3.1.1.17
   H2O + Dehydroascorbate => 2,3-Dioxo-L-gulonate  (cytosol)

11. D-glucose:ubiquinone oxidoreductase, EC 1.1.5.2
   D-Glucose + Q => Gluconolactone + QH2  (cytosol)
   Genes: NC_022997_1_297054_298892

12. D-Glucono-1,5-lactone lactonohydrolase, EC 3.1.1.17
   H2O + Gluconolactone => H+ + GLCN  (cytosol)

13. D-Ribose 1,5-phosphomutase, EC 5.4.2.2, 2.7.5.1
   Ribose 1-phosphate <=> alpha-D-Ribose 5-phosphate  (cytosol)

14. ATP:alpha-D-glucose 6-phosphotransferase, EC 2.7.1.1, 2.7.1.2
   ATP + ALPHA-D-GLUCOSE => H+ + ADP + 6-O-phosphonato-alpha-D-glucopyranose  (cytosol)

15. D-glucose:ubiquinone oxidoreductase, EC 1.1.5.2
   beta-D-Glucose + Q => Gluconolactone + QH2  (cytosol)
   Genes: NC_022997_1_297054_298892

16. D-glucose:ubiquinone oxidoreductase, EC 1.1.5.2
   Q + ALPHA-D-GLUCOSE => Gluconolactone + QH2  (cytosol)
   Genes: NC_022997_1_297054_298892